Path2Models BMID000000140670: Carbon fixation pathways in prokaryotes
Organism: Salmonella gallinarum (strain 287/91 / NCTC 13346)
30 reactions and 86 genes.
The model assigns no subsystems; reactions are grouped by the KEGG pathway of their KEGG reaction, so a group may be only a fragment of its pathway. Arrows are two-way because the pipeline did not curate directions.

1. Succinate:CoA ligase (ADP-forming) (MNXR4958_i), EC 6.2.1.4, 6.2.1.5
   ADP + phosphate + succinyl-CoA(5-) <-> CoA + succinate(2-) + ATP  (intracellular)
   Genes: SG0721 or SG0722
   KEGG R00405

2. Succinate:(acceptor) oxidoreductase (MNXR55430_i), EC 1.3.5.1, 1.3.99.1
   H(+) + succinate(2-) + FAD <-> H(+) + FADH2 + fumarate(2-)  (intracellular)
   Genes: SG0715 or SG0716 or SG0717 or SG0718 or SG4183 or SG4184 or SG4185 or SG4186
   KEGG R00408

3. (S)-malate hydro-lyase (fumarate-forming) (MNXR2338_i), EC 4.2.1.2
   H2O + fumarate(2-) <-> (S)-malate  (intracellular)
   Genes: SG0739 or SG0740 or SG1648 or SG1650 or MetaCyc_GH9O_1847_MONOMER or MetaCyc_GH9O_2758_MONOMER
   KEGG R01082

4. (S)-malate:NAD+ oxidoreductase (MNXR3464_i), EC 1.1.1.299, 1.1.1.37, 1.1.1.38
   H(+) + NADH(2-) + oxaloacetate <-> NAD(+) + (S)-malate  (intracellular)
   Genes: SG3249
   KEGG R00342

5. succinyl-CoA:malate CoA-transferase (MNXR14596_i), EC 2.8.3.-
   succinyl-CoA(5-) + (S)-malate <-> (S)-malyl-CoA + succinate(2-)  (intracellular)
   Genes: SG0721 or SG0722
   KEGG R00406

6. (3S)-3-carboxy-3-hydroxypropanoyl-CoA glyoxylate-lyase (acetyl-CoA-forming) (MNXR7109_i), EC 4.1.3.24
   acetyl-CoA(4-) + glyoxylate <-> (S)-malyl-CoA  (intracellular)
   KEGG R00473

7. (S)-3-Hydroxybutanoyl-CoA:NAD+ oxidoreductase (MNXR2899_i), EC 1.1.1.157, 1.1.1.211, 1.1.1.35
   H(+) + NADH(2-) + acetoacetyl-CoA(4-) <-> (S)-3-hydroxybutanoyl-CoA(4-) + NAD(+)  (intracellular)
   Genes: SG2418 or SG3469
   KEGG R01975

8. (S)-3-Hydroxybutanoyl-CoA hydro-lyase (MNXR1863_i), EC 4.2.1.-, 4.2.1.116, 4.2.1.17, 4.2.1.55
   H2O + crotonoyl-CoA(4-) <-> (S)-3-hydroxybutanoyl-CoA(4-)  (intracellular)
   Genes: SG2418 or SG3469
   KEGG R03026

9. 5-methyltetrahydrofolate:NAD+ oxidoreductase (MNXR3644_i), EC 1.5.1.20
   H(+) + NADH(2-) + (6R)-5,10-methylenetetrahydrofolate <-> 5-methyltetrahydrofolate(2-) + NAD(+)  (intracellular)
   Genes: SG3311 or MetaCyc_GH9O_5077_MONOMER
   KEGG R07168

10. isocitrate hydro-lyase (cis-aconitate-forming) (MNXR30609_i), EC 4.2.1.3
   H2O + cis-aconitate(3-) <-> isocitrate(3-)  (intracellular)
   Genes: SG0160 or SG1402
   KEGG R01900

11. Isocitrate:NADP+ oxidoreductase (decarboxylating) (MNXR31729_i), EC 1.1.1.42
   CO(2) + 2-oxoglutarate + NADPH <-> NADP(+) + isocitrate(3-)  (intracellular)
   Genes: SG1883
   KEGG R00267

12. 3-hydroxypropionate:NADP+ oxidoreductase (MNXR8993_i), EC 1.1.1.-, 1.1.1.298
   H(+) + 3-oxopropanoate + NADPH <-> NADP(+) + 3-hydroxypropanoate  (intracellular)
   Genes: SG1608
   KEGG R09289

13. 3-hydroxypropionate:CoA ligase (AMP-forming) (MNXR9356_i), EC 6.2.1.36
   diphosphate(3-) + 3-hydroxypropanoyl-CoA(4-) + AMP <-> CoA + ATP + 3-hydroxypropanoate  (intracellular)
   Genes: MetaCyc_GH9O_3218_MONOMER
   KEGG R09286

14. 5,10-methylenetetrahydrofolate:NADP+ oxidoreductase (MNXR3642_i), EC 1.5.1.5
   (6R)-5,10-methylenetetrahydrofolate + NADP(+) <-> (6R)-5,10-methenyltetrahydrofolate + NADPH  (intracellular)
   Genes: SG0554 or MetaCyc_GH9O_3015_MONOMER
   KEGG R01220

15. 5,10-Methenyltetrahydrofolate 5-hydrolase (decyclizing) (MNXR3641_i), EC 3.5.4.9, 6.3.4.3
   H2O + (6R)-5,10-methenyltetrahydrofolate <-> H(+) + 10-formyltetrahydrofolate(2-)  (intracellular)
   Genes: SG0554 or MetaCyc_GH9O_3015_MONOMER
   KEGG R01655

16. Formate:tetrahydrofolate ligase (ADP-forming) (MNXR2319_i), EC 3.5.4.9, 6.3.4.3
   ATP + formate + (6S)-5,6,7,8-tetrahydrofolate <-> 10-formyltetrahydrofolate(2-) + ADP + phosphate  (intracellular)
   Genes: SG1169 or SG2532 or SG3430 or MetaCyc_GH9O_3015_MONOMER
   KEGG R00943

17. formate:NADP+ oxidoreductase (MNXR6148_i), EC 1.2.1.2, 1.2.1.43
   formate + NADP(+) <-> CO(2) + NADPH  (intracellular)
   Genes: SG1557 or SG1558 or SG1559 or SG3387 or SG3388 or SG3389 or SG4130
   KEGG R00134

18. phosphate:oxaloacetate carboxy-lyase (adding phosphate;phosphoenolpyruvate-forming) (MNXR4381_i), EC 4.1.1.31
   H(+) + oxaloacetate + phosphate <-> CO(2) + H2O + phosphoenolpyruvate  (intracellular)
   Genes: SG3296 or SG3938
   KEGG R00345

19. pyruvate:ferredoxin 2-oxidoreductase (CoA-acetylating) (MNXR56605_i), EC 1.2.7.-, 1.2.7.1
   H(+) + CO(2) + reduced ferredoxin + acetyl-CoA(4-) <-> CoA + oxidized ferredoxin + pyruvate  (intracellular)
   Genes: SG0154 or SG0155 or SG0156 or SG0824 or SG0915 or SG3138 or SG3303
   KEGG R01196

20. 2-oxoglutarate:ferredoxin oxidoreductase (decarboxylating) (MNXR3972_i), EC 1.2.7.3
   2 H(+) + CO(2) + 2 reduced ferredoxin + succinyl-CoA(5-) <-> CoA + 2 oxidized ferredoxin + 2-oxoglutarate  (intracellular)
   Genes: SG0156 or SG0719 or SG0720
   KEGG R01197

21. ATP:pyruvate,water phosphotransferase (MNXR4414_i), EC 2.7.9.2
   H2O + pyruvate + ATP <-> 2 H(+) + AMP + phosphoenolpyruvate + phosphate  (intracellular)
   Genes: SG1767 or SG1164 or SG1739 or MetaCyc_GH9O_1982_MONOMER
   KEGG R00199

22. Pyruvate:carbon-dioxide ligase (ADP-forming) (MNXR4112_i), EC 6.4.1.1
   pyruvate + ATP + bicarbonate <-> H(+) + oxaloacetate + ADP + phosphate  (intracellular)
   Genes: SG0057 or SG0058 or SG0059 or SG0744 or SG0745 or SG3241 or SG3242 or SG3243
   KEGG R00344

23. acetyl-CoA:oxaloacetate C-acetyltransferase [(pro-S)-carboxymethyl-forming, ADP-phosphorylating] (MNXR389_i), EC 2.3.3.8, 4.1.3.6
   CoA + citrate + ATP <-> acetyl-CoA(4-) + oxaloacetate + ADP + phosphate  (intracellular)
   Genes: SG0713 or SG0063 or SG0064 or SG0065 or SG0625 or SG0626 or SG0627 or SG3014
   KEGG R00352

24. Acetate:CoA ligase (AMP-forming) (MNXR453_i), EC 6.2.1.1
   diphosphate(3-) + AMP + acetyl-CoA(4-) <-> CoA + acetate + ATP  (intracellular)
   Genes: SG4119 or MetaCyc_GH9O_5259_MONOMER
   KEGG R00235

25. ATP:acetate phosphotransferase (MNXR390_i), EC 2.7.2.1, 2.7.2.15
   acetyl phosphate(2-) + ADP <-> acetate + ATP  (intracellular)
   Genes: SG2086 or SG2366 or MetaCyc_GH9O_635_MONOMER or MetaCyc_GH9O_4035_MONOMER
   KEGG R00315

26. Acetyl-CoA:acetyl-CoA C-acetyltransferase (MNXR341_i), EC 2.3.1.16, 2.3.1.9
   CoA + acetoacetyl-CoA(4-) <-> 2 acetyl-CoA(4-)  (intracellular)
   Genes: SG2928
   KEGG R00238

27. acetyl-CoA:phosphate acetyltransferase (MNXR4502_i), EC 2.3.1.8
   CoA + acetyl phosphate(2-) <-> acetyl-CoA(4-) + phosphate  (intracellular)
   Genes: SG2367 or SG2497 or MetaCyc_GH9O_484_MONOMER or MetaCyc_GH9O_634_MONOMER
   KEGG R00230

28. Acetyl-CoA:carbon-dioxide ligase (ADP-forming) (MNXR358_i), EC 6.4.1.2
   H(+) + malonyl-CoA(5-) + ADP + phosphate <-> acetyl-CoA(4-) + ATP + bicarbonate  (intracellular)
   Genes: SG0236 or SG2396 or SG3270 or SG3271
   KEGG R00742

29. citrate hydro-lyase (cis-aconitate-forming) (MNXR443_i), EC 4.2.1.3, 4.2.1.4
   H2O + cis-aconitate(3-) <-> citrate  (intracellular)
   Genes: SG0160 or SG1402 or MetaCyc_GH9O_196_MONOMER or MetaCyc_GH9O_1536_MONOMER
   KEGG R01325

30. 3-Hydroxypropionyl-CoA hydro-lyase (MNXR4458_i), EC 4.2.1.116, 4.2.1.17
   H2O + acryloyl-CoA(4-) <-> 3-hydroxypropanoyl-CoA(4-)  (intracellular)
   Genes: SG2418 or SG3469 or MetaCyc_GH9O_3218_MONOMER
   KEGG R03045